One subsystem of AGORA2 Streptococcus agalactiae GB00097, a genome-scale metabolic model of Streptococcus agalactiae GB00097, version 2.01: 24 reactions and 28 genes.

- Acetyl-CoA + L-homoserine ⇌ O-Acetyl-L-homoserine + CoA in the cytosol. homoserine O-trans-acetylase (EC 2.3.1.31), no gene assigned.
- O-Acetyl-L-homoserine + Reduced thioredoxin + thiosulfate(2-) ⇌ Acetate + H+ + L-homocysteine + Sulfite + Oxidized thioredoxin in the cytosol. O-Acetyl-L-homoserine acetate-lyase (EC 2.5.1.49), no gene assigned.
- O-Acetyl-L-serine + Reduced thioredoxin + thiosulfate(2-) ⇌ Acetate + L-cysteine + H+ + Sulfite + Oxidized thioredoxin in the cytosol. cysteine synthase (Thiosulfate) (EC 2.5.1.47), encoded by SAG0310_RS110605.
- L-cysteine + H2O → Hydrogen sulfide + Ammonium + Pyruvate in the cytosol. Cysteine Desulfhydrase (EC 4.4.1.1), encoded by SAG0310_RS115045.
- O-Acetyl-L-serine + Hydrogen sulfide → Acetate + L-cysteine + H+ in the cytosol. cysteine synthase (EC 2.5.1.47), encoded by 1154901.3.1986_5.peg.
- 3-Sulfolactate ⇌ H+ + Pyruvate + Sulfite in the cytosol. 3-sulfolactate bisulfite-lyase, encoded by SAG0310_RS119770 or WP_001116201.1.
- 3-mercaptopyruvate + Sulfite → Pyruvate + thiosulfate(2-) in the cytosol. 3-Mercaptopyruvate:Cyanide Sulfurtransferase (EC 2.8.1.2), encoded by SAG0310_RS114710 or WP_000009965.1.
- L-Methionine Sulfoxide + Reduced thioredoxin ⇌ H2O + L-methionine + Oxidized thioredoxin in the cytosol. L-methionine-S-oxide reductase, reversible (EC 1.8.4.13, 1.8.4.14), encoded by SAG0310_RS119900.
- ATP + H2O + L-methionine → S-Adenosyl-L-methionine + phosphate + Diphosphate in the cytosol. Methionine Adenosyltransferase (EC 2.5.1.6), encoded by SAG0310_RS116315.
- 5 Methyltetrahydropteroyltri L glutamate + S-Adenosyl-L-homocysteine + H+ ⇌ S-Adenosyl-L-methionine + Tetrahydropteroyltri L glutamate in the cytosol. Methyltransferase (EC 2.1.1.-), encoded by SAG0310_RS119660.
- 3 S-Adenosyl-L-methionine ⇌ 3 5-Methylthioadenosine + 4 H+ + Nicotianamine in the cytosol. S-adenosyl-L-methionine:S-adenosyl-L-methionine 3-amino-3-carboxypropyltransferase, encoded by SAG0310_RS110605.
- S-Adenosyl-L-methionine + L-homocysteine → S-Adenosyl-L-homocysteine + H+ + L-methionine in the cytosol. homocysteine S-methyltransferase (EC 2.1.1.10), encoded by 1154901.3.1750.peg.
- S-Adenosyl-L-homocysteine + H2O ⇌ Adenosine + L-homocysteine in the cytosol. Adenosylhomocysteinase (EC 3.3.1.1), encoded by WP_000158744.1 or SAG0310_RS113490 or WP_000128170.1.
- L-homocysteine + L-serine → L-cystathionine + H2O in the cytosol. Cystathionine Beta-Synthase (EC 4.2.1.22), encoded by 1154901.3.1986_5.peg.
- L-cystathionine + H2O → L-homocysteine + Ammonium + Pyruvate in the cytosol. cystathionine b-lyase (EC 4.4.1.8), encoded by 1154901.3.1063_18.peg.
- L-homocysteine + S-Methyl-L-methionine → H+ + 2 L-methionine in the cytosol. Homocysteine Methyltransferase (EC 2.1.1.10), encoded by WP_000532340.1 or SAG0310_RS111745.
- 5-Methyltetrahydrofolate + L-homocysteine ⇌ H+ + L-methionine + 5,6,7,8-Tetrahydrofolate in the cytosol. 5-MethyltetrahydrofolateL-homocysteine S-methyltransferase (EC 2.1.1.13), no gene assigned.
- 5 Methyltetrahydropteroyltri L glutamate + L-homocysteine → L-methionine + Tetrahydropteroyltri L glutamate in the cytosol. 5 methyltetrahydropteroyltriglutamate homocysteine S methyltransferase (EC 2.1.1.14), encoded by 1154901.3.101_18.peg.
- S-Adenosyl-L-homocysteine + H2O ⇌ Adenine + S-Ribosyl-L-homocysteine in the cytosol. S-adenosylhomocysteine nucleosidase reversible (EC 3.2.2.9), encoded by SAG0310_RS112535 and SAG0310_RS112535.
- S-Ribosyl-L-homocysteine → 4,5-dihydroxy-2,3-pentanedione + L-homocysteine in the cytosol. S-ribosylhomocysteine cleavage enzyme (EC 4.4.1.21), encoded by WP_000159882.1 or SAG0310_RS110745.
- 3-Mercaptolactate + NAD+ ⇌ H+ + 3-mercaptopyruvate + NADH in the cytosol. 3-Mercaptolactate:NAD+ Oxidoreductase (EC 1.1.1.27), encoded by SAG0310_RS117605 or QOR44_RS04470 [WP_000127487.1] or WP_000197055.1 or SAG0310_RS120030.
- hydrogen cyanide + 3-mercaptopyruvate → H+ + Pyruvate + thiocyanate in the cytosol. 3-Mercaptopyruvate Sulfurtransferase (EC 2.8.1.2), encoded by WP_000009965.1 or SAG0310_RS114710.
- Acetyl-CoA + L-serine → O-Acetyl-L-serine + CoA in the cytosol. Serine acetyltransferase (EC 2.3.1.30), encoded by 1154901.3.1817_1.peg.
- L-serine → Ammonium + Pyruvate in the cytosol. L-Serine Ammonia-Lyase Ec:4.3.1.17, encoded by SAG0310_RS115580 and SAG0310_RS115575.

Subsystem: Methionine and cysteine metabolism